EMBL GEMs Bacillus sinesaloumensis Marseille P3516: Inorganic Ion Transport and Metabolism
Organism: Bacillus sinesaloumensis Marseille P3516
26 reactions and 10 genes.
The model file names no subsystems; reactions are grouped by the subsystem or pathway that their identifiers have in BiGG, VMH, KEGG or MetaCyc, so a group may be only a fragment of its pathway.

reaction | equation | compartment | EC | gene rule | PMID
CAt6pp: Calcium / sodium antiporter (1:1) | Calcium [cytosol] + Sodium [periplasm] ⇌ Sodium [cytosol] + Calcium [periplasm] | several | - | WP_077619318.1 | -
CLt3_2pp: Chloride transport out via proton antiport (2:1) (periplasm) | H+ [cytosol] + 2 Chloride [periplasm] → 2 Chloride [cytosol] + H+ [periplasm] | several | - | - | -
CU1Opp: Cuprous Oxidase (Cu+1) | 4 Cu+ + 4 H+ + O2 → 4 Cu2+ + 2 H2O | periplasm | 1.16.3 | WP_077621103.1 | -
CU2tpp: Copper transport in via permease (no H+) | Cu2+ [periplasm] → Cu2+ [cytosol] | several | - | WP_077619167.1 | -
CU2abcpp: Copper (Cu+2) ABC transporter (periplasm) | ATP [cytosol] + Cu2+ [cytosol] + H2O [cytosol] → ADP [cytosol] + H+ [cytosol] + Phosphate [cytosol] + Cu2+ [periplasm] | several | 3.6.3.4 | WP_077617554.1 or WP_077618037.1 | -
FE2abcpp: Iron (II) transport via ABC system (periplasm) | ATP [cytosol] + H2O [cytosol] + Fe2+ [periplasm] → ADP [cytosol] + Fe2+ [cytosol] + H+ [cytosol] + Phosphate [cytosol] | several | - | WP_077617056.1 | -
FE2tpp: Iron (+2) transport in via permease (no H+) | Fe2+ [periplasm] → Fe2+ [cytosol] | several | - | WP_077619167.1 | -
FEROpp: Ferroxidase | 4 Fe2+ + 4 H+ + O2 → 4 Fe3+ + 2 H2O | periplasm | 1.16.3.1 | WP_077621103.1 | -
HG2abcpp: Mercury (Hg+2) ABC transporter (periplasm) | ATP [cytosol] + H2O [cytosol] + Hg2+ [cytosol] → ADP [cytosol] + H+ [cytosol] + Phosphate [cytosol] + Hg2+ [periplasm] | several | - | WP_077617554.1 or WP_077618037.1 | -
Kt3pp: Potassium transport out via proton antiport (periplasm) | Potassium [cytosol] + H+ [periplasm] → H+ [cytosol] + Potassium [periplasm] | several | - | WP_077617946.1 | -
MG2uabcpp: Magnesium (Mg+2) ABC transporter (ubtake, periplasm) | ATP [cytosol] + H2O [cytosol] + Magnesium [periplasm] → ADP [cytosol] + H+ [cytosol] + Magnesium [cytosol] + Phosphate [cytosol] | several | 3.6.3.2 | WP_077620185.1 or WP_077620675.1 | -
MN2tpp: Manganese transport in via permease (no H+) | Mn2+ [periplasm] → Mn2+ [cytosol] | several | - | WP_077619167.1 | -
MOBDabcpp: Molybdate transport via ABC system (periplasm) | ATP [cytosol] + H2O [cytosol] + Molybdate [periplasm] → ADP [cytosol] + H+ [cytosol] + Molybdate [cytosol] + Phosphate [cytosol] | several | 3.6.3.29 | - | -
NAt3pp: Sodium transport out via proton antiport (cytoplasm to periplasm) | Sodium [cytosol] + H+ [periplasm] → H+ [cytosol] + Sodium [periplasm] | several | - | WP_077617946.1 | -
NH4tpp: Ammonia reversible transport (periplasm) | Ammonium [periplasm] ⇌ Ammonium [cytosol] | several | - | none (spontaneous) | -
NI2abcpp: Nickle (Ni+2) ABC transporter (periplasm) | ATP [cytosol] + H2O [cytosol] + Nickel [cytosol] → ADP [cytosol] + H+ [cytosol] + Phosphate [cytosol] + Nickel [periplasm] | several | 3.6.3.24 | WP_077617554.1 or WP_077618037.1 | -
NO3t7pp: Nitrate transport in via nitrite antiport (periplasm) | Nitrite [cytosol] + Nitrate [periplasm] → Nitrate [cytosol] + Nitrite [periplasm] | several | - | - | -
O2tpp: O2 transport via diffusion (periplasm) | O2 [periplasm] ⇌ O2 [cytosol] | several | - | none (spontaneous) | -
PIt2rpp: Phosphate reversible transport via symport (periplasm) | H+ [periplasm] + Phosphate [periplasm] ⇌ H+ [cytosol] + Phosphate [cytosol] | several | - | - | -
SO4t2pp: Sulfate transport in via proton symport (periplasm to cytoplasm) | H+ [periplasm] + Sulfate [periplasm] → H+ [cytosol] + Sulfate [cytosol] | several | - | - | -
CD2abcpp: Cadmium (Cd+2) ABC transporter (periplasm) | ATP [cytosol] + Cadmium [cytosol] + H2O [cytosol] → ADP [cytosol] + H+ [cytosol] + Phosphate [cytosol] + Cadmium [periplasm] | several | 3.6.3.46 | WP_077617554.1 or WP_077618037.1 | -
CD2tpp: Cadmium (+2) transport in via permease (no H+) | Cadmium [periplasm] → Cadmium [cytosol] | several | - | WP_077619167.1 | -
COBALT2abcpp: Cobalt (Co+2) ABC transporter (periplasm) | ATP [cytosol] + Co2+ [cytosol] + H2O [cytosol] → ADP [cytosol] + H+ [cytosol] + Phosphate [cytosol] + Co2+ [periplasm] | several | - | WP_077617554.1 or WP_077618037.1 | -
COBALT2tpp: Cobalt transport in via permease (no H+) | Co2+ [periplasm] → Co2+ [cytosol] | several | - | WP_077619167.1 | -
ZN2abcpp: Zinc (Zn+2) ABC transporter, efflux (periplasm) | ATP [cytosol] + H2O [cytosol] + Zinc [cytosol] → ADP [cytosol] + H+ [cytosol] + Phosphate [cytosol] + Zinc [periplasm] | several | 3.6.3.5 | WP_077617554.1 or WP_077618037.1 or WP_077620560.1 | -
ZN2tpp: Zinc transport in via permease (no H+) | Zinc [periplasm] → Zinc [cytosol] | several | - | WP_077619167.1 | -

Genes: WP_077619318.1, WP_077617554.1, WP_077618037.1, WP_077619167.1, WP_077621103.1, WP_077617056.1, WP_077617946.1, WP_077620185.1, WP_077620675.1, WP_077620560.1